One subsystem of 425941.89 (emmamglass/ProbioticsAndWomensHealth), a genome-scale metabolic model of Hoylesella nanceiensis: 8 reactions and 11 genes.
The model file names no subsystems; reactions are grouped by the subsystem or pathway that their identifiers have in BiGG, VMH, KEGG or MetaCyc, so a group may be only a fragment of its pathway.
Identifiers like pmz:HMPREF0659_A6270 are KEGG genes, often of other species, which seem to stand in for this genome's matching genes.

1. Hydroxymethylpyrimidine Kinase (Phosphorylating), EC 2.7.1.49
   Toxopyrimidine + ATP ⇌ ADP + H+ + 4-Amino-5-phosphomethyl-2-methylpyrimidine  (cytosol)
   Genes: pmz:HMPREF0659_A6270 or pfus:ADJ77_06950 or pro:HMPREF0669_01622

2. Hydroxymethylpyrimidine Phosphokinase, EC 2.7.4.7
   ATP + 4-Amino-5-phosphomethyl-2-methylpyrimidine ⇌ ADP + 4-Amino-2-methyl-5-diphosphomethylpyrimidine  (cytosol)
   Genes: pmz:HMPREF0659_A6270 or pfus:ADJ77_06950 or pro:HMPREF0669_01622

3. Tmp-Ppase, EC 2.5.1.3
   4-Methyl-5--2-phosphoethyl-thiazole + H+ + 4-Amino-2-methyl-5-diphosphomethylpyrimidine ⇌ PPi + Thiamine phosphate  (cytosol)
   Genes: pro:HMPREF0669_00580

4. Rxnqt-4191.D, EC 3.1.3.-, 3.1.3.100, 3.1.3.2
   Thiamine phosphate + H2O → Thiamin + Phosphate + H+  (cytosol)
   Genes: pro:HMPREF0669_01244 or pro:HMPREF0669_01077 or psuu:Psuf_007680 or llm:llmg_1854

5. Thiamine Pyrophosphokinase, EC 2.7.6.2
   ATP + Thiamin ⇌ AMP + TPP + H+  (cytosol)
   Genes: pro:HMPREF0669_01481

6. Thiamin Diphosphate Phosphohydrolase, EC 3.6.1.15
   H2O + TPP ⇌ Phosphate + H+ + Thiamine phosphate  (cytosol)
   Genes: pro:HMPREF0669_01244 or psuu:Psuf_007680

7. ATP:thiamin-phosphate phosphotransferase, EC 2.7.4.16
   ATP + Thiamine phosphate → ADP + TPP  (cytosol)
   Genes: pro:HMPREF0669_01602

8. 1-Deoxy-D-Xylulose-5-Phosphate Synthase, EC 2.2.1.7
   Pyruvate + H+ + Glyceraldehyde3-phosphate → 1-deoxy-D-xylulose5-phosphate + CO2  (cytosol)
   Genes: pro:HMPREF0669_01761

Genes: pmz:HMPREF0659_A6270, pfus:ADJ77_06950, pro:HMPREF0669_01622, pro:HMPREF0669_01244, pro:HMPREF0669_01077, psuu:Psuf_007680, llm:llmg_1854, pro:HMPREF0669_01481, pro:HMPREF0669_01761, pro:HMPREF0669_01602, pro:HMPREF0669_00580

Subsystem: Thiamine metabolism